Achromobacter xylosoxidans GCA_013282235.1 (cristalzucsd/Achromobacter_xylosoxidans): Glycine and Serine Metabolism
Organism: Achromobacter xylosoxidans
18 reactions and 31 genes.
The model file names no subsystems; reactions are grouped by the subsystem or pathway that their identifiers have in BiGG, VMH, KEGG or MetaCyc, so a group may be only a fragment of its pathway.

1. L-threonine dehydrogenase, EC 1.1.1.103
   L-Threonine + NAD+ → H+ + L-2-Amino-3-oxobutanoate + NADH  (cytoplasm)
   Genes: G_QKI69427__46__1

2. Glycine C-acetyltransferase, EC 2.3.1.29, 2.3.1.37
   Acetyl-CoA + Glycine ⇌ L-2-Amino-3-oxobutanoate + CoA  (cytoplasm)
   Genes: G_QKI69244__46__1

3. Glycerate kinase, EC 2.7.1.31, 2.7.1.165
   ATP + (R)-Glycerate → D-Glycerate 2-phosphate + H+ + ADP  (cytoplasm)
   Genes: G_QKI71418__46__1

4. (S)-alpha-hydroxyglutarate dehydrogenase, EC 1.1.1.272, 1.1.1.399
   NAD+ + (S)-2-Hydroxyglutarate ⇌ 2-Oxoglutarate + H+ + NADH  (cytoplasm)
   Genes: G_QKI71032__46__1

5. (R)-alpha-hydroxyglutarate dehydrogenase
   NAD+ + (R)-2-Hydroxyglutarate ⇌ 2-Oxoglutarate + H+ + NADH  (cytoplasm)
   Genes: G_QKI71032__46__1

6. Phospho-L-serine phosphatase (periplasmic), EC 3.1.3.3
   H2O + O-Phospho-L-serine → L-Serine + Phosphate  (periplasm)
   Genes: G_QKI71453__46__1 or G_QKI71763__46__1 or G_QKI72935__46__1

7. N-methyltryptophan oxidase, EC 1.5.3.2
   O2 + N-Methyltryptophan + H2O → Formaldehyde + L-Tryptophan + Hydrogen peroxide  (cytoplasm)
   Genes: G_QKI70610__46__1 or G_QKI70595__46__1 or G_QKI72051__46__1 or G_QKI73147__46__1

8. Phosphoglycerate dehydrogenase, EC 1.1.1.95
   3-Phospho-D-glycerate + NAD+ → H+ + NADH + 3-Phosphohydroxypyruvate  (cytoplasm)
   Genes: G_QKI70597__46__1 or G_QKI70920__46__1 or G_QKI71012__46__1 or G_QKI71032__46__1 or G_QKI71324__46__1 or G_QKI72519__46__1 or G_QKI73070__46__1 or G_QKI68301__46__1 or G_QKI68612__46__1 or G_QKI73519__46__1

9. Phosphoserine transaminase, EC 2.6.1.52
   L-Glutamate + 3-Phosphohydroxypyruvate → 2-Oxoglutarate + O-Phospho-L-serine  (cytoplasm)
   Genes: G_QKI71963__46__1

10. Phosphoserine phosphatase (L-serine), EC 3.1.3.3
   O-Phospho-L-serine + H2O → L-Serine + Phosphate  (cytoplasm)
   Genes: G_QKI71453__46__1 or G_QKI71763__46__1 or G_QKI72935__46__1

11. L-serine deaminase, EC 4.3.1.15, 4.3.1.19, 4.3.1.17
   L-Serine → Ammonium + Pyruvate  (cytoplasm)
   Genes: G_QKI71672__46__1 or G_QKI72041__46__1

12. Glycine hydroxymethyltransferase, reversible, EC 2.1.2.1
   L-Serine + 5,6,7,8-Tetrahydrofolate ⇌ 5,10-Methylenetetrahydrofolate + H2O + Glycine  (cytoplasm)
   Genes: G_QKI71217__46__1 or G_QKI71217__46__1

13. 4-hydroxy-L-threonine aldolase
   4-Hydroxy-L-threonine ⇌ Glycine + Glycolaldehyde  (cytoplasm)
   Genes: G_QKI71855__46__1

14. L-serine dehydrogenase, EC 1.1.1.276
   L-Serine + NADP+ ⇌ H+ + 2-Aminomalonate semialdehyde + NADPH  (cytoplasm)
   Genes: G_QKI69396__46__1

15. D-serine dehydrogenase
   NADP+ + D-Serine ⇌ H+ + 2-Aminomalonate semialdehyde + NADPH  (cytoplasm)
   Genes: G_QKI70956__46__1

16. D-serine deaminase, EC 4.3.1.18
   D-Serine → Ammonium + Pyruvate  (cytoplasm)
   Genes: G_QKI71641__46__1

17. S-2-hydroxyglutarate oxidase
   O2 + (S)-2-Hydroxyglutarate → 2-Oxoglutarate + Hydrogen peroxide  (cytoplasm)
   Genes: G_QKI71480__46__1

18. Sarcosine oxidase, EC 1.5.3.1
   O2 + H2O + Sarcosine → Formaldehyde + Glycine + Hydrogen peroxide  (cytoplasm)
   Genes: G_QKI70609__46__1 or G_QKI70594__46__1

Genes: G_QKI71672__46__1, G_QKI72041__46__1, G_QKI69427__46__1, G_QKI71217__46__1, G_QKI71418__46__1, G_QKI71963__46__1, G_QKI71453__46__1, G_QKI71763__46__1, G_QKI72935__46__1, G_QKI71032__46__1, G_QKI70610__46__1, G_QKI70595__46__1, G_QKI72051__46__1, G_QKI73147__46__1, G_QKI70597__46__1, G_QKI70920__46__1, G_QKI71012__46__1, G_QKI71324__46__1, G_QKI72519__46__1, G_QKI73070__46__1, G_QKI68301__46__1, G_QKI68612__46__1, G_QKI73519__46__1, G_QKI71641__46__1, G_QKI69396__46__1, G_QKI71480__46__1, G_QKI71855__46__1, G_QKI69244__46__1, G_QKI70956__46__1, G_QKI70609__46__1, G_QKI70594__46__1